Pathway: Microbial metabolism in diverse environments - Oceaniferula spumae (part 2 of 2)
KEGG pathway osu01120
Organism: Oceaniferula spumae (Prokaryotes > Bacteria > Verrucomicrobiota > Oceaniferula)
Derived from the reference map by orthology, which does not show that the pathway is active here.

[Further reactions]
  L-Ribulose 5-phosphate <=> D-Xylulose 5-phosphate (R05850, EC 5.1.3.4). Catalysed by L-ribulose-5-phosphate 4-epimerase: araD (NT6N_24950).
  D-Galacturonate <=> D-Tagaturonate (R01983, EC 5.3.1.12). Catalysed by glucuronate isomerase: uxaC (NT6N_29860).
  D-Fructose 6-phosphate <=> D-Fructose 1,6-bisphosphate. ATP + D-Fructose 6-phosphate <=> ADP + D-Fructose 1,6-bisphosphate (R00756, EC 2.7.1.11). Catalysed by 6-phosphofructokinase 1: pfkA (NT6N_19770); ATP-dependent phosphofructokinase / diphosphate-dependent phosphofructokinase: NT6N_29240.
  Nitrite <=> Ammonia. Ammonia + 3 NAD+ + 2 H2O <=> Nitrite + 3 NADH + 3 H+ (R00787, EC 1.7.1.15). Catalysed by nitrite reductase (NADH) large subunit: nasB (NT6N_19930); nitrite reductase (NADH) small subunit: NT6N_19940.
  Acetaldehyde <=> Acetate. Acetaldehyde + NAD+ + H2O <=> Acetate + NADH + H+ (R00710, EC 1.2.1.3). Catalysed by aldehyde dehydrogenase (NAD+): NT6N_05340, NT6N_14570.
  Glycolate <=> Glyoxylate. Glycolate + Oxygen <=> Glyoxylate + Hydrogen peroxide (R00475, EC 1.1.3.15). Catalysed by glycolate dehydrogenase FAD-linked subunit: glcD-1 (NT6N_25090).
  Glycolate <=> Glyoxylate. Glycolate + Acceptor <=> Glyoxylate + Reduced acceptor (R00476, EC 1.1.99.14). Catalysed by glycolate dehydrogenase FAD-linked subunit: glcD-1.
  Glycolate <=> Glyoxylate. Glycolate + NAD+ <=> Glyoxylate + NADH + H+ (R00717, EC 1.1.1.29). Catalysed by glycerate dehydrogenase: hprA.
  Pyruvate <=> Phosphoenolpyruvate. ATP + Pyruvate <=> ADP + Phosphoenolpyruvate (R00200, EC 2.7.1.40). Catalysed by pyruvate kinase: pykF (NT6N_03150).
  Pyruvate <=> Acetyl-CoA. Pyruvate + CoA + NAD+ <=> Acetyl-CoA + CO2 + NADH + H+ (R00209, EC 1.2.1.104). Catalysed by pyruvate dehydrogenase E1 component subunit alpha: pdhA (NT6N_32000); pyruvate dehydrogenase E1 component subunit beta: NT6N_32010; dihydrolipoyl dehydrogenase: NT6N_08010, lpdA2 (NT6N_31500); pyruvate dehydrogenase E2 component (dihydrolipoyllysine-residue acetyltransferase): bkdB (NT6N_01760), NT6N_32080.
  Succinate semialdehyde <=> Succinate. Succinate semialdehyde + NAD+ + H2O <=> Succinate + NADH + H+ (R00713, EC 1.2.1.16). Catalysed by succinate-semialdehyde dehydrogenase / glutarate-semialdehyde dehydrogenase: gabD.
  Succinate semialdehyde <=> Succinate. Succinate semialdehyde + NADP+ + H2O <=> Succinate + NADPH + H+ (R00714, EC 1.2.1.16, 1.2.1.79). Catalysed by succinate-semialdehyde dehydrogenase / glutarate-semialdehyde dehydrogenase: gabD.
  Oxaloacetate <=> Phosphoenolpyruvate. GTP + Oxaloacetate <=> GDP + Phosphoenolpyruvate + CO2 (R00431, EC 4.1.1.32). Catalysed by phosphoenolpyruvate carboxykinase (GTP): pckG (NT6N_28900).
  Oxaloacetate <=> Phosphoenolpyruvate. ITP + Oxaloacetate <=> IDP + Phosphoenolpyruvate + CO2 (R00726, EC 4.1.1.32). Catalysed by phosphoenolpyruvate carboxykinase (GTP): pckG.
  L-Glutamate <=> L-Glutamine. 2 L-Glutamate + 2 Oxidized ferredoxin <=> L-Glutamine + 2-Oxoglutarate + 2 Reduced ferredoxin + 2 H+ (R00021, EC 1.4.7.1). Catalysed by glutamate synthase (ferredoxin): NT6N_04870.
  L-Glutamate <=> 2-Oxoglutarate. L-Glutamate + NAD+ + H2O <=> 2-Oxoglutarate + Ammonia + NADH + H+ (R00243, EC 1.4.1.3). Catalysed by glutamate dehydrogenase (NAD(P)+): NT6N_25170.
  2-Oxoglutarate <=> Succinyl-CoA. 2-Oxoglutarate + CoA + NAD+ <=> Succinyl-CoA + CO2 + NADH + H+ (R08549, EC 1.2.1.105). Catalysed by 2-oxoglutarate dehydrogenase E1 component: sucA (NT6N_32280); dihydrolipoyl dehydrogenase: NT6N_08010, lpdA2; 2-oxoglutarate dehydrogenase E2 component (dihydrolipoamide succinyltransferase): sucB (NT6N_32290).
  4-Aminobutanoate <=> Succinate semialdehyde. 4-Aminobutanoate + 2-Oxoglutarate <=> Succinate semialdehyde + L-Glutamate (R01648, EC 2.6.1.19). Catalysed by 4-aminobutyrate aminotransferase / (S)-3-amino-2-methylpropionate transaminase / 5-aminovalerate transaminase: NT6N_10110.
  L-Glutamate <=> L-Glutamyl-tRNA(Glu). tRNA(Glu) + L-Glutamate + ATP <=> L-Glutamyl-tRNA(Glu) + Diphosphate + AMP (R05578, EC 6.1.1.17). Catalysed by glutamyl-tRNA synthetase: gltX (NT6N_05710).
  L-Glutamyl-tRNA(Glu) <=> (S)-4-Amino-5-oxopentanoate. L-Glutamyl-tRNA(Glu) + NADPH + H+ <=> (S)-4-Amino-5-oxopentanoate + tRNA(Glu) + NADP+ (R04109, EC 1.2.1.70). Catalysed by glutamyl-tRNA reductase: hemA (NT6N_00760).
  (S)-4-Amino-5-oxopentanoate <=> 5-Aminolevulinate. 5-Aminolevulinate <=> (S)-4-Amino-5-oxopentanoate (R02272, EC 5.4.3.8). Catalysed by glutamate-1-semialdehyde 2,1-aminomutase: hemL (NT6N_17560).
  5-Aminolevulinate <=> Porphobilinogen. 2 5-Aminolevulinate <=> Porphobilinogen + 2 H2O (R00036, EC 4.2.1.24). Catalysed by porphobilinogen synthase: hemB (NT6N_37580).
  Porphobilinogen <=> Hydroxymethylbilane. 4 Porphobilinogen + H2O <=> Hydroxymethylbilane + 4 Ammonia (R00084, EC 2.5.1.61). Catalysed by hydroxymethylbilane synthase: hemC (NT6N_00770).
  Hydroxymethylbilane <=> Uroporphyrinogen III. Hydroxymethylbilane <=> Uroporphyrinogen III + H2O (R03165, EC 4.2.1.75). Catalysed by uroporphyrinogen III methyltransferase / synthase: NT6N_00780.
  Uroporphyrinogen III <=> Precorrin 2. 2 S-Adenosyl-L-methionine + Uroporphyrinogen III <=> 2 S-Adenosyl-L-homocysteine + Precorrin 2 (R03194, EC 2.1.1.107). Catalysed by uroporphyrinogen III methyltransferase / synthase: NT6N_00780.
  3-Phospho-D-glycerate <=> 3-Phosphonooxypyruvate. 3-Phospho-D-glycerate + NAD+ <=> 3-Phosphonooxypyruvate + NADH + H+ (R01513, EC 1.1.1.95). Catalysed by D-3-phosphoglycerate dehydrogenase / 2-oxoglutarate reductase: NT6N_02310, serA (NT6N_37770).
  D-Fructose 6-phosphate <=> D-Fructose 1,6-bisphosphate. Diphosphate + D-Fructose 6-phosphate <=> Orthophosphate + D-Fructose 1,6-bisphosphate (R00764, EC 2.7.1.90). Catalysed by ATP-dependent phosphofructokinase / diphosphate-dependent phosphofructokinase: NT6N_29240.
  D-Ribose 5-phosphate <=> 5-Phospho-alpha-D-ribose 1-diphosphate. ATP + D-Ribose 5-phosphate <=> AMP + 5-Phospho-alpha-D-ribose 1-diphosphate (R01049, EC 2.7.6.1). Catalysed by ribose-phosphate pyrophosphokinase: prs (NT6N_17810).
  L-Serine <=> O-Acetyl-L-serine. L-Serine + Acetyl-CoA <=> O-Acetyl-L-serine + CoA (R00586, EC 2.3.1.30). Catalysed by serine O-acetyltransferase: NT6N_04780.
  Hydrogen sulfide + O-Acetyl-L-serine <=> Acetate + L-Cysteine. O-Acetyl-L-serine + Hydrogen sulfide <=> L-Cysteine + Acetate (R00897, EC 2.5.1.47). Catalysed by cysteine synthase: NT6N_04920.
  L-Serine <=> 5,10-Methylenetetrahydromethanopterin. L-Serine + 5,6,7,8-Tetrahydromethanopterin <=> 5,10-Methylenetetrahydromethanopterin + Glycine + H2O (R09099, EC 2.1.2.1). Catalysed by glycine hydroxymethyltransferase: NT6N_38810.
  2-Phospho-D-glycerate <=> 3-Phospho-D-glycerate (R01518, EC 5.4.2.12). Catalysed by 2,3-bisphosphoglycerate-independent phosphoglycerate mutase: gpmI (NT6N_07690).
  alpha-D-Glucose 6-phosphate <=> beta-D-Fructose 6-phosphate (R02740, EC 5.3.1.9). Catalysed by glucose-6-phosphate isomerase: pgi.
  3,4-Dihydroxybenzoate <=> 3-Carboxy-cis,cis-muconate. 3,4-Dihydroxybenzoate + Oxygen <=> 3-Carboxy-cis,cis-muconate (R01631, EC 1.13.11.3). Catalysed by protocatechuate 3,4-dioxygenase, beta subunit: pcxB (NT6N_29900).
  4-Hydroxybenzoate <=> 4-Hydroxybenzoyl-CoA. 4-Hydroxybenzoyl-CoA + H2O <=> 4-Hydroxybenzoate + CoA (R01301, EC 3.1.2.23). Catalysed by 4-hydroxybenzoyl-CoA thioesterase: NT6N_23420.
  S-(Hydroxymethyl)glutathione <=> S-Formylglutathione. S-(Hydroxymethyl)glutathione + NAD+ <=> S-Formylglutathione + NADH + H+ (R06983, EC 1.1.1.284). Catalysed by S-(hydroxymethyl)glutathione dehydrogenase / alcohol dehydrogenase: adhC (NT6N_35920).
  2-Dehydro-3-deoxy-D-gluconate <=> (4S)-4,6-Dihydroxy-2,5-dioxohexanoate. 2-Dehydro-3-deoxy-D-gluconate + NAD+ <=> (4S)-4,6-Dihydroxy-2,5-dioxohexanoate + NADH + H+ (R01542, EC 1.1.1.127). Catalysed by 2-dehydro-3-deoxy-D-gluconate 5-dehydrogenase: NT6N_20670.
  L-Aspartate 4-semialdehyde <=> (2S,4S)-4-Hydroxy-2,3,4,5-tetrahydrodipicolinate. L-Aspartate 4-semialdehyde + Pyruvate <=> (2S,4S)-4-Hydroxy-2,3,4,5-tetrahydrodipicolinate + H2O (R10147, EC 4.3.3.7). Catalysed by 4-hydroxy-tetrahydrodipicolinate synthase: dapA (NT6N_35280).
  3-Hydroxypimeloyl-CoA <=> 3-Oxopimeloyl-CoA. 3-Hydroxypimeloyl-CoA + NAD+ <=> 3-Oxopimeloyl-CoA + NADH + H+ (R05305, EC 1.1.1.35). Catalysed by 3-hydroxyacyl-CoA dehydrogenase / enoyl-CoA hydratase / 3-hydroxybutyryl-CoA epimerase: fadJ.
  Ammonia <=> L-Glutamine. ATP + L-Glutamate + Ammonia <=> ADP + Orthophosphate + L-Glutamine (R00253, EC 6.3.1.2). Catalysed by glutamine synthetase: NT6N_02410.
  3'-Phosphoadenylyl sulfate <=> Adenylyl sulfate. 3'-Phosphoadenylyl sulfate + H2O <=> Adenylyl sulfate + Orthophosphate (R00508, EC 3.1.3.7). Catalysed by bifunctional oligoribonuclease and PAP phosphatase NrnA: NT6N_30750.
  O-Succinyl-L-homoserine + Hydrogen sulfide <=> L-Homocysteine + Succinate (R01288, EC 2.5.1.48). Catalysed by cystathionine gamma-synthase: metC_metB (NT6N_07920).
  Methanethiol <=> Dimethyl sulfide. S-Adenosyl-L-methionine + Methanethiol <=> S-Adenosyl-L-homocysteine + Dimethyl sulfide (R11546, EC 2.1.1.334). Catalysed by methanethiol S-methyltransferase: NT6N_22820.
  D-Glucose 1-phosphate <=> UDP-glucose. UTP + D-Glucose 1-phosphate <=> Diphosphate + UDP-glucose (R00289, EC 2.7.7.9). Catalysed by UTP--glucose-1-phosphate uridylyltransferase: NT6N_00450.
  UDP-glucose <=> UDP-glucuronate. UDP-glucose + H2O + 2 NAD+ <=> UDP-glucuronate + 2 NADH + 2 H+ (R00286, EC 1.1.1.22). Catalysed by UDPglucose 6-dehydrogenase: ugdH (NT6N_18170).
  O-Phospho-L-serine <=> L-Serine. O-Phospho-L-serine + H2O <=> L-Serine + Orthophosphate (R00582, EC 3.1.3.3). Catalysed by phosphoserine phosphatase: NT6N_37250.
  (R)-Lactate <=> Pyruvate. (R)-Lactate + NAD+ <=> Pyruvate + NADH + H+ (R00704, EC 1.1.1.28). Catalysed by D-lactate dehydrogenase: ldhA (NT6N_11900).
  Ethanol <=> Acetaldehyde. Ethanol + NADP+ <=> Acetaldehyde + NADPH + H+ (R00746, EC 1.1.1.2). Catalysed by alcohol/geraniol dehydrogenase (NADP+): yjgB (NT6N_00680).
  Ethanol <=> Acetaldehyde. Ethanol + NAD+ <=> Acetaldehyde + NADH + H+ (R00754, EC 1.1.1.1). Catalysed by S-(hydroxymethyl)glutathione dehydrogenase / alcohol dehydrogenase: adhC.
  D-Fructose 1-phosphate <=> Glycerone phosphate. D-Fructose 1-phosphate <=> Glycerone phosphate + D-Glyceraldehyde (R02568, EC 4.1.2.13). Catalysed by fructose-bisphosphate aldolase, class II: fba.
  D-Glucose 1-phosphate <=> alpha-D-Glucose. D-Glucose 1-phosphate + H2O <=> alpha-D-Glucose + Orthophosphate (R00947, EC 3.1.3.10). Catalysed by glucose-1-phosphatase: yihX (NT6N_38280).
  D-Glucono-1,5-lactone <=> D-Gluconic acid. D-Glucono-1,5-lactone + H2O <=> D-Gluconic acid (R01519, EC 3.1.1.17). Catalysed by gluconolactonase: NT6N_22850.
  beta-D-Glucose <=> beta-D-Glucose 6-phosphate. ATP + beta-D-Glucose <=> ADP + beta-D-Glucose 6-phosphate (R01600, EC 2.7.1.2). Catalysed by glucokinase: NT6N_14060.
  alpha-D-Glucose <=> alpha-D-Glucose 6-phosphate. ATP + alpha-D-Glucose <=> ADP + alpha-D-Glucose 6-phosphate (R01786, EC 2.7.1.2). Catalysed by glucokinase: NT6N_14060.
  D-Glucose 1-phosphate <=> alpha-D-Glucose 6-phosphate (R00959, EC 5.4.2.2). Catalysed by phosphoglucomutase: pgcA (NT6N_28990).
  Butanoyl-CoA <=> Crotonoyl-CoA. Butanoyl-CoA + NAD+ <=> Crotonoyl-CoA + NADH + H+ (R01171, EC 1.3.1.44). Catalysed by enoyl-[acyl-carrier protein] reductase / trans-2-enoyl-CoA reductase (NAD+): fabV (NT6N_11950).
  Benzoyl phosphate <=> Benzoate. Benzoyl phosphate + H2O <=> Benzoate + Orthophosphate (R01421, EC 3.6.1.7). Catalysed by acylphosphatase: acyP (NT6N_33880).
  D-Glucuronate <=> D-Fructuronate (R01482, EC 5.3.1.12). Catalysed by glucuronate isomerase: uxaC.
  Pyridoxamine <=> Pyridoxal. Pyridoxamine + H2O + Oxygen <=> Pyridoxal + Ammonia + Hydrogen peroxide (R01710, EC 1.4.3.5). Catalysed by pyridoxamine 5'-phosphate oxidase: pdxH (NT6N_36700).
  Pyridoxine <=> Pyridoxal. Pyridoxine + Oxygen <=> Pyridoxal + Hydrogen peroxide (R01711, EC 1.4.3.5). Catalysed by pyridoxamine 5'-phosphate oxidase: pdxH.
  L-Homoserine <=> O-Phospho-L-homoserine. ATP + L-Homoserine <=> ADP + O-Phospho-L-homoserine (R01771, EC 2.7.1.39). Catalysed by homoserine kinase: thrB (NT6N_12870).
  O-Phospho-L-homoserine <=> L-Threonine. O-Phospho-L-homoserine + H2O <=> L-Threonine + Orthophosphate (R01466, EC 4.2.3.1). Catalysed by threonine synthase: NT6N_17760, NT6N_34200.
  L-Homoserine <=> L-Aspartate 4-semialdehyde. L-Homoserine + NAD+ <=> L-Aspartate 4-semialdehyde + NADH + H+ (R01773, EC 1.1.1.3). Catalysed by homoserine dehydrogenase: NT6N_17430.
  L-Homoserine <=> L-Aspartate 4-semialdehyde. L-Homoserine + NADP+ <=> L-Aspartate 4-semialdehyde + NADPH + H+ (R01775, EC 1.1.1.3). Catalysed by homoserine dehydrogenase: NT6N_17430.
  L-Homoserine <=> O-Succinyl-L-homoserine. Succinyl-CoA + L-Homoserine <=> CoA + O-Succinyl-L-homoserine (R01777, EC 2.3.1.46). Catalysed by homoserine O-acetyltransferase/O-succinyltransferase: metX (NT6N_34750).
  epsilon-Caprolactone <=> 6-Hydroxyhexanoic acid. epsilon-Caprolactone + H2O <=> 6-Hydroxyhexanoic acid (R03751, EC 3.1.1.17). Catalysed by gluconolactonase: NT6N_22850.
  N-Succinyl-LL-2,6-diaminoheptanedioate <=> LL-2,6-Diaminoheptanedioate. N-Succinyl-LL-2,6-diaminoheptanedioate + H2O <=> Succinate + LL-2,6-Diaminoheptanedioate (R02734, EC 3.5.1.18). Catalysed by succinyl-diaminopimelate desuccinylase: NT6N_34000.
  LL-2,6-Diaminoheptanedioate <=> meso-2,6-Diaminoheptanedioate (R02735, EC 5.1.1.7). Catalysed by diaminopimelate epimerase: dapF (NT6N_35290).
  meso-2,6-Diaminoheptanedioate <=> L-Lysine. meso-2,6-Diaminoheptanedioate <=> L-Lysine + CO2 (R00451, EC 4.1.1.20). Catalysed by diaminopimelate decarboxylase: lysA (NT6N_13170).
  Geraniol <=> Geranial. Geraniol + NADP+ <=> Geranial + NADPH + H+ (R03581, EC 1.1.1.183). Catalysed by alcohol/geraniol dehydrogenase (NADP+): yjgB.
  (2E)-5-Methylhexa-2,4-dienoyl-CoA <=> 3-Hydroxy-5-methylhex-4-enoyl-CoA. (2E)-5-Methylhexa-2,4-dienoyl-CoA + H2O <=> 3-Hydroxy-5-methylhex-4-enoyl-CoA (R08093, EC 4.2.1.17). Catalysed by 3-hydroxyacyl-CoA dehydrogenase / enoyl-CoA hydratase / 3-hydroxybutyryl-CoA epimerase: fadJ.
  3-Hydroxy-5-methylhex-4-enoyl-CoA <=> 5-Methyl-3-oxo-4-hexenoyl-CoA. 3-Hydroxy-5-methylhex-4-enoyl-CoA + NAD+ <=> 5-Methyl-3-oxo-4-hexenoyl-CoA + NADH + H+ (R08094, EC 1.1.1.35). Catalysed by 3-hydroxyacyl-CoA dehydrogenase / enoyl-CoA hydratase / 3-hydroxybutyryl-CoA epimerase: fadJ.
  2,3,4,5-Tetrahydrodipicolinate <=> (2S,4S)-4-Hydroxy-2,3,4,5-tetrahydrodipicolinate. 2,3,4,5-Tetrahydrodipicolinate + NAD+ + H2O <=> (2S,4S)-4-Hydroxy-2,3,4,5-tetrahydrodipicolinate + NADH + H+ (R04198, EC 1.17.1.8). Catalysed by 4-hydroxy-tetrahydrodipicolinate reductase: dapB (NT6N_35250).
  2,3,4,5-Tetrahydrodipicolinate <=> (2S,4S)-4-Hydroxy-2,3,4,5-tetrahydrodipicolinate. 2,3,4,5-Tetrahydrodipicolinate + NADP+ + H2O <=> (2S,4S)-4-Hydroxy-2,3,4,5-tetrahydrodipicolinate + NADPH + H+ (R04199, EC 1.17.1.8). Catalysed by 4-hydroxy-tetrahydrodipicolinate reductase: dapB.
  N-Succinyl-LL-2,6-diaminoheptanedioate <=> N-Succinyl-2-L-amino-6-oxoheptanedioate. N-Succinyl-LL-2,6-diaminoheptanedioate + 2-Oxoglutarate <=> N-Succinyl-2-L-amino-6-oxoheptanedioate + L-Glutamate (R04475, EC 2.6.1.17). Catalysed by acetylornithine/N-succinyldiaminopimelate aminotransferase: argD (NT6N_05520).
  Chloroacetaldehyde <=> Chloroacetic acid. Chloroacetaldehyde + NAD+ + H2O <=> Chloroacetic acid + NADH + H+ (R05286, EC 1.2.1.3). Catalysed by aldehyde dehydrogenase (NAD+): NT6N_05340, NT6N_14570.
  trans-3-Chloro-2-propene-1-ol <=> trans-3-Chloroallyl aldehyde. trans-3-Chloro-2-propene-1-ol + NAD+ <=> trans-3-Chloroallyl aldehyde + NADH + H+ (R05233, EC 1.1.1.1). Catalysed by S-(hydroxymethyl)glutathione dehydrogenase / alcohol dehydrogenase: adhC.
  trans-3-Chloroallyl aldehyde <=> trans-3-Chloroacrylic acid. trans-3-Chloroallyl aldehyde + H2O <=> trans-3-Chloroacrylic acid + 2 H+ (R05237, EC 1.2.1.3). Catalysed by aldehyde dehydrogenase (NAD+): NT6N_05340, NT6N_14570.
  cis-3-Chloro-2-propene-1-ol <=> cis-3-Chloroallyl aldehyde. cis-3-Chloro-2-propene-1-ol + NAD+ <=> cis-3-Chloroallyl aldehyde + NADH + H+ (R05234, EC 1.1.1.1). Catalysed by S-(hydroxymethyl)glutathione dehydrogenase / alcohol dehydrogenase: adhC.
  cis-3-Chloroallyl aldehyde <=> cis-3-Chloroacrylic acid. cis-3-Chloroallyl aldehyde + H2O <=> cis-3-Chloroacrylic acid + 2 H+ (R05238, EC 1.2.1.3). Catalysed by aldehyde dehydrogenase (NAD+): NT6N_05340, NT6N_14570.
  1-Hydroxymethylnaphthalene <=> 1-Naphthaldehyde. 1-Hydroxymethylnaphthalene + NAD+ <=> 1-Naphthaldehyde + NADH + H+ (R06917, EC 1.1.1.1). Catalysed by S-(hydroxymethyl)glutathione dehydrogenase / alcohol dehydrogenase: adhC.
  (2-Naphthyl)methanol <=> 2-Naphthaldehyde. (2-Naphthyl)methanol + NAD+ <=> 2-Naphthaldehyde + NADH + H+ (R06927, EC 1.1.1.1). Catalysed by S-(hydroxymethyl)glutathione dehydrogenase / alcohol dehydrogenase: adhC.
  Nerol <=> cis-Citral. Nerol + NADP+ <=> cis-Citral + NADPH + H+ (R08083, EC 1.1.1.183). Catalysed by alcohol/geraniol dehydrogenase (NADP+): yjgB.
  L-Fucono-1,5-lactone <=> L-Fuconate. L-Fucono-1,5-lactone + H2O <=> L-Fuconate (R10689, EC 3.1.1.120). Catalysed by L-fucono-1,5-lactonase: NT6N_16900, NT6N_20110.
  L-Fuconate <=> 2-Dehydro-3-deoxy-L-fuconate. L-Fuconate <=> 2-Dehydro-3-deoxy-L-fuconate + H2O (R03688, EC 4.2.1.68). Catalysed by L-fuconate dehydratase: NT6N_20210, NT6N_20280.
  beta-L-Fucopyranose <=> L-Fucono-1,5-lactone. beta-L-Fucopyranose + NADP+ <=> L-Fucono-1,5-lactone + NADPH + H+ (R13105, EC 1.1.1.435). Catalysed by L-fucose dehydrogenase: NT6N_20260.

[Other genes on the map]
  kduI (NT6N_20630): (GenBank) 4-deoxy-L-threo-5-hexosulose-uronate ketol-isomerase [K01815; EC 5.3.1.17]

[Modules complete in this genome]
  Pentose phosphate pathway, oxidative phase, glucose-6P => ribulose-5P (M00006)
  Assimilatory sulfate reduction, sulfate => H2S (M00176)
  CAM (Crassulacean acid metabolism), dark (M00168)
